Acaryochloris marina MBIC11017 (bernardnguyen/RetSynth): Taurine and hypotaurine metabolism
Organism: Acaryochloris marina MBIC11017
3 reactions and 6 genes.
The model file names no subsystems; reactions are grouped by the subsystem or pathway that their identifiers have in BiGG, VMH, KEGG or MetaCyc, so a group may be only a fragment of its pathway.

- H+ + L-Cysteate ⇌ CO2 + Taurine in the cytosol. 3-Sulfo-L-alanine carboxy-lyase (taurine-forming) (EC 4.1.1.-, 4.1.1.15, 4.1.1.29), encoded by 329726_._14_._peg_._2416.
- L-Arginine + Taurine ⇌ Ornithine + Taurocyamine in the cytosol. L-arginine:taurine amidinotransferase (EC 2.1.4.1), encoded by 329726_._14_._peg_._1487 or 329726_._14_._peg_._2647 or 329726_._14_._peg_._5569 or 329726_._14_._peg_._5841.
- ATP + Acetate ⇌ ADP + Acetylphosphate in the cytosol. ATP:acetate phosphotransferase (EC 2.7.2.1, 2.7.2.15), encoded by 329726_._14_._peg_._370.